Path2Models BMID000000142521: Stilbenoid, diarylheptanoid and gingerol biosynthesis
Organism: Corynebacterium glutamicum (strain ATCC 13032 / DSM 20300 / JCM 1318 / LMG 3730 / NCIMB 10025)
2 reactions and 2 genes.
The model assigns no subsystems; reactions are grouped by the KEGG pathway of their KEGG reaction, so a group may be only a fragment of its pathway. Arrows are two-way because the pipeline did not curate directions.

1. R04257, EC 1.14.-.-
   piceatannol <-> trans-resveratrol  (intracellular)
   Genes: cg0645
   KEGG R04257

2. S-Adenosyl-L-methionine:caffeoyl-CoA 3-O-methyltransferase, EC 2.1.1.104
   H(+) + S-adenosyl-L-homocysteine + feruloyl-CoA <-> S-adenosyl-L-methionine + caffeoyl-CoA  (intracellular)
   Genes: MetaCyc_GJDM_183_MONOMER
   KEGG R01942